59310.49 (emmamglass/ProbioticsAndWomensHealth): Xylene degradation
Organism: Streptococcus macedonicus
3 reactions and 2 genes.
The model file names no subsystems; reactions are grouped by the subsystem or pathway that their identifiers have in BiGG, VMH, KEGG or MetaCyc, so a group may be only a fragment of its pathway.
Identifiers like sga:GALLO_1032 are KEGG genes, often of other species, which seem to stand in for this genome's matching genes.

- 2-Hydroxy-5-methyl-cis,cis-muconate <-> 2-Oxo-5-methyl-cis-muconate in the cytosol. 2-Hydroxy-5-Methyl-Cis,Cis-Muconate 2-Oxo-5-Methyl-Cis-Muconate Isomerase (EC 5.3.2.-), encoded by sga:GALLO_1032.
- 4-Methylcatechol + O2 -> 2-Hydroxy-5-methyl-cis,cis-muconic semialdehyde + H+ in the cytosol. 4-Methylcatechol:oxygen 2,3-oxidoreductase(decyclizing) (EC 1.13.11.2), encoded by tkr:C7K43_09890.
- 3-Methylcatechol + O2 -> 2-Hydroxy-6-oxo-hept-2,4-dienoate + H+ in the cytosol. 3-Methylcatechol:oxygen 2,3-oxidoreductase(decyclizing) (EC 1.13.11.2), encoded by tkr:C7K43_09890.

Genes: sga:GALLO_1032, tkr:C7K43_09890